Path2Models BMID000000142035: Citrate cycle (TCA cycle)
Organism: Cellulosilyticum lentocellum (strain ATCC 49066 / DSM 5427 / NCIMB 11756 / RHM5)
18 reactions and 33 genes.
The model assigns no subsystems; reactions are grouped by the KEGG pathway of their KEGG reaction, so a group may be only a fragment of its pathway. Arrows are two-way because the pipeline did not curate directions.

1. (S)-malate hydro-lyase (fumarate-forming), EC 4.2.1.2
   H2O + fumarate(2-) ⇌ (S)-malate  (intracellular)
   Genes: Clole_0768 or Clole_0769 or MetaCyc_GIWK_838_MONOMER or MetaCyc_GIWK_839_MONOMER

2. (S)-malate:NAD+ oxidoreductase, EC 1.1.1.299, 1.1.1.37, 1.1.1.38
   H(+) + NADH(2-) + oxaloacetate ⇌ NAD(+) + (S)-malate  (intracellular)
   Genes: MetaCyc_GIWK_1794_MONOMER

3. Isocitrate:NAD+ oxidoreductase (decarboxylating), EC 1.1.1.286, 1.1.1.41
   NAD(+) + isocitrate(3-) ⇌ NADH(2-) + CO(2) + 2-oxoglutarate  (intracellular)
   Genes: Clole_1326

4. oxalosuccinate carboxy-lyase (2-oxoglutarate-forming), EC 1.1.1.41, 1.1.1.42, 4.1.1.-
   H(+) + oxalatosuccinate(3-) ⇌ CO(2) + 2-oxoglutarate  (intracellular)
   Genes: Clole_1326

5. ATP:oxaloacetate carboxy-lyase (transphosphorylating;phosphoenolpyruvate-forming), EC 4.1.1.49
   CO(2) + ADP + phosphoenolpyruvate ⇌ ATP + oxaloacetate  (intracellular)
   Genes: Clole_0617 or MetaCyc_GIWK_685_MONOMER

6. acetyl-CoA:oxaloacetate C-acetyltransferase (thioester-hydrolysing), EC 2.3.3.1, 2.3.3.3, 4.1.3.7
   H2O + acetyl-CoA(4-) + oxaloacetate ⇌ H(+) + CoA + citrate  (intracellular)
   Genes: Clole_1766 or MetaCyc_GIWK_1870_MONOMER

7. citrate hydro-lyase (cis-aconitate-forming), EC 4.2.1.3, 4.2.1.4
   H2O + cis-aconitate(3-) ⇌ citrate  (intracellular)
   Genes: Clole_3688

8. acetyl-CoA:oxaloacetate C-acetyltransferase [(pro-S)-carboxymethyl-forming, ADP-phosphorylating], EC 2.3.3.8, 4.1.3.6
   CoA + citrate + ATP ⇌ acetyl-CoA(4-) + oxaloacetate + ADP + phosphate  (intracellular)
   Genes: Clole_1766

9. pyruvate:ferredoxin 2-oxidoreductase (CoA-acetylating), EC 1.2.7.-, 1.2.7.1
   H(+) + CO(2) + reduced ferredoxin + acetyl-CoA(4-) ⇌ CoA + oxidized ferredoxin + pyruvate  (intracellular)
   Genes: Clole_4159 or Clole_4160 or Clole_4161 or Clole_4162 or Clole_0907 or Clole_1081 or Clole_2255 or Clole_1006 or Clole_2027 or MetaCyc_GIWK_4305_MONOMER or MetaCyc_GIWK_4303_MONOMER or MetaCyc_GIWK_4304_MONOMER or MetaCyc_GIWK_4306_MONOMER

10. pyruvate:thiamin diphosphate acetaldehydetransferase (decarboxylating), EC 1.2.4.1, 2.2.1.6, 4.1.1.1
   H(+) + H(+) + pyruvate + Thiamine diphosphate ⇌ CO(2) + 2-Hydroxyethyl-ThPP  (intracellular)
   Genes: Clole_1708 or Clole_2847 or Clole_2858 or Clole_2859 or Clole_4159 or Clole_4160 or Clole_4161 or Clole_4162

11. R03270, EC 1.2.4.1
   H(+) + [Dihydrolipoyllysine-residue acetyltransferase] S-acetyldihydrolipoyllysine + Thiamine diphosphate ⇌ 2-Hydroxyethyl-ThPP + Enzyme N6-(lipoyl)lysine  (intracellular)
   Genes: Clole_4159 or Clole_4160 or Clole_4161 or Clole_4162

12. enzyme N6-(dihydrolipoyl)lysine:NAD+ oxidoreductase, EC 1.8.1.4
   H(+) + NADH(2-) + Enzyme N6-(lipoyl)lysine ⇌ dihydrolipoylprotein + NAD(+)  (intracellular)
   Genes: Clole_4159 or Clole_4160 or Clole_4161 or Clole_4162

13. acetyl-CoA:enzyme N6-(dihydrolipoyl)lysine S-acetyltransferase, EC 2.3.1.12
   dihydrolipoylprotein + acetyl-CoA(4-) ⇌ CoA + [Dihydrolipoyllysine-residue acetyltransferase] S-acetyldihydrolipoyllysine  (intracellular)
   Genes: Clole_4159 or Clole_4160 or Clole_4161 or Clole_4162

14. GTP:oxaloacetate carboxy-lyase (adding GTP;phosphoenolpyruvate-forming), EC 4.1.1.32
   H(+) + oxaloacetate + GTP ⇌ CO(2) + GDP(2-) + phosphoenolpyruvate  (intracellular)
   Genes: Clole_0617 or MetaCyc_GIWK_685_MONOMER

15. ITP:oxaloacetate carboxy-lyase (adding ITP; phosphoenolpyruvate-forming), EC 4.1.1.32, 4.1.1.49
   H(+) + CO(2) + phosphoenolpyruvate + IDP ⇌ ITP(3-) + oxaloacetate  (intracellular)
   Genes: Clole_0617

16. Pyruvate:carbon-dioxide ligase (ADP-forming), EC 6.4.1.1
   pyruvate + ATP + bicarbonate ⇌ H(+) + oxaloacetate + ADP + phosphate  (intracellular)
   Genes: Clole_2003 or Clole_2266 or Clole_2267 or MetaCyc_GIWK_2373_MONOMER or MetaCyc_GIWK_3172_MONOMER

17. isocitrate hydro-lyase (cis-aconitate-forming), EC 4.2.1.3
   H2O + cis-aconitate(3-) ⇌ isocitrate(3-)  (intracellular)
   Genes: Clole_3688

18. Isocitrate:NADP+ oxidoreductase, EC 1.1.1.42
   H(+) + oxalatosuccinate(3-) + NADPH ⇌ NADP(+) + isocitrate(3-)  (intracellular)
   Genes: Clole_1326